One subsystem of AGORA2 Streptococcus salivarius 57 I, a genome-scale metabolic model of Streptococcus salivarius 57 I, version 2.01: 5 reactions and 5 genes.

1. UTP-Glucose-1-Phosphate Uridylyltransferase, EC 2.7.7.9
   D-Glucose 1-phosphate + H+ + UTP <=> Diphosphate + UDPglucose  (cytosol)
   Genes: Streptococcus_salivarius_57_I__.RAST.CDS.168

2. UDPglucose 4-Epimerase, EC 5.1.3.2
   UDPglucose <=> UDP-D-galactose(2-)  (cytosol)
   Genes: Streptococcus_salivarius_57_I__.RAST.CDS.706

3. Galactose-1-Phosphate Uridylyltransferase, EC 2.7.7.10, 2.7.7.64
   D-galactopyranose 1-phosphate + H+ + UTP <=> Diphosphate + UDP-D-galactose(2-)  (cytosol)
   Genes: Streptococcus_salivarius_57_I__.RAST.CDS.705

4. b-galactosidase, EC 3.2.1.23
   H2O + Lactose => D-Galactose + D-glucose  (cytosol)
   Genes: Streptococcus_salivarius_57_I__.RAST.CDS.709

5. Galactokinase, EC 2.7.1.6
   ATP + D-Galactose => ADP + D-galactopyranose 1-phosphate + H+  (cytosol)
   Genes: Streptococcus_salivarius_57_I__.RAST.CDS.704

Subsystem: Galactose metabolism